Alanine, aspartate and glutamate metabolism in Saccharomyces cerevisiae S288C
Subsystem of Model Exported from COBRA Toolbox (hongzhonglu/yeast_GEM_multi_omics_analysis), a genome-scale metabolic model of Saccharomyces cerevisiae S288C. It holds 12 reactions and 13 genes.

1. alanine glyoxylate aminotransferase
   glyoxylate + L-alanine => L-glycine + pyruvate  (cytoplasm)
   Genes: AGX1

2. aspartate transaminase
   2-oxoglutarate + L-aspartate <=> L-glutamate + oxaloacetate  (cytoplasm)
   Genes: AAT2

3. L-alanine transaminase
   2-oxoglutarate + L-alanine <=> L-glutamate + pyruvate  (cytoplasm)
   Genes: ALT1

4. Monoamide of a dicarboxylic acid amidohydrolase
   H2O + 2-Oxoglutaramate <=> 2-oxoglutarate + ammonium  (cytoplasm)
   Genes: NIT3
   Note: added after new annotation (PR #142)

5. 4-aminobutyrate transaminase
   2-oxoglutarate + gamma-aminobutyrate => L-glutamate + succinic semialdehyde  (cytoplasm)
   Genes: UGA1

6. aspartate transaminase
   2-oxoglutarate + L-aspartate <=> L-glutamate + oxaloacetate  (cytoplasm)
   Genes: AAT2

7. glutamate dehydrogenase (NAD)
   H2O + L-glutamate + NAD => 2-oxoglutarate + ammonium + H+ + NADH  (cytoplasm)
   Genes: GDH2

8. glutamate dehydrogenase (NADP)
   2-oxoglutarate + ammonium + H+ + NADPH => H2O + L-glutamate + NADP(+)  (cytoplasm)
   Genes: GDH3 or GDH1

9. glutamine synthetase
   ammonium + ATP + L-glutamate => ADP + H+ + L-glutamine + phosphate  (cytoplasm)
   Genes: GLN1

10. asparagine synthase (glutamine-hydrolysing)
   ATP + H2O + L-aspartate + L-glutamine => AMP + diphosphate + H+ + L-asparagine + L-glutamate  (cytoplasm)
   Genes: ASN2 or ASN1

11. glutamate synthase (NADH2)
   2-oxoglutarate + H+ + L-glutamine + NADH => 2 L-glutamate + NAD  (cytoplasm)
   Genes: GLT1

12. succinate-semialdehyde dehydrogenase (NADP)
   H2O + NADP(+) + succinic semialdehyde => 2 H+ + NADPH + succinate  (cytoplasm)
   Genes: UGA2